One subsystem of Path2Models BMID000000140454, a genome-scale metabolic model of Bradyrhizobium japonicum (strain USDA 110): 1 reaction and 6 genes.
The model assigns no subsystems; reactions are grouped by the KEGG pathway of their KEGG reaction, so a group may be only a fragment of its pathway. Arrows are two-way because the pipeline did not curate directions.

reaction | equation | compartment | EC | gene rule | PMID
Acetyl-CoA:carbon-dioxide ligase (ADP-forming) | H(+) + malonyl-CoA(5-) + ADP + phosphate ⇌ acetyl-CoA(4-) + ATP + bicarbonate | intracellular | 6.4.1.2 | bll3638 or bll3639 or bll4290 or bll4291 or blr0191 or blr0747 | -

Subsystem: Tetracycline biosynthesis